Path2Models BMID000000142494: Carbon fixation pathways in prokaryotes
Organism: Neisseria meningitidis serogroup B (strain M01-240355)
19 reactions and 34 genes.
The model assigns no subsystems; reactions are grouped by the KEGG pathway of their KEGG reaction, so a group may be only a fragment of its pathway. Arrows are two-way because the pipeline did not curate directions.

1. Succinate:CoA ligase (ADP-forming) (MNXR4958_i), EC 6.2.1.4, 6.2.1.5
   ADP + phosphate + succinyl-CoA(5-) <=> CoA + succinate(2-) + ATP  (intracellular)
   Genes: NMBM01240355_0956 or NMBM01240355_0957

2. Succinate:(acceptor) oxidoreductase (MNXR55430_i), EC 1.3.5.1, 1.3.99.1
   H(+) + succinate(2-) + FAD <=> H(+) + FADH2 + fumarate(2-)  (intracellular)
   Genes: NMBM01240355_0946 or NMBM01240355_0947 or NMBM01240355_0948 or NMBM01240355_0949

3. (S)-malate hydro-lyase (fumarate-forming) (MNXR2338_i), EC 4.2.1.2
   H2O + fumarate(2-) <=> (S)-malate  (intracellular)
   Genes: NMBM01240355_1388 or NMBM01240355_1542

4. succinyl-CoA:malate CoA-transferase (MNXR14596_i), EC 2.8.3.-
   succinyl-CoA(5-) + (S)-malate <=> (S)-malyl-CoA + succinate(2-)  (intracellular)
   Genes: NMBM01240355_0956 or NMBM01240355_0957

5. isocitrate hydro-lyase (cis-aconitate-forming) (MNXR30609_i), EC 4.2.1.3
   H2O + cis-aconitate(3-) <=> isocitrate(3-)  (intracellular)
   Genes: NMBM01240355_0442 or NMBM01240355_1484

6. Isocitrate:NADP+ oxidoreductase (decarboxylating) (MNXR31729_i), EC 1.1.1.42
   CO(2) + 2-oxoglutarate + NADPH <=> NADP(+) + isocitrate(3-)  (intracellular)
   Genes: NMBM01240355_0919

7. 5,10-methylenetetrahydrofolate:NADP+ oxidoreductase (MNXR3642_i), EC 1.5.1.5
   (6R)-5,10-methylenetetrahydrofolate + NADP(+) <=> (6R)-5,10-methenyltetrahydrofolate + NADPH  (intracellular)
   Genes: NMBM01240355_2013

8. 5,10-Methenyltetrahydrofolate 5-hydrolase (decyclizing) (MNXR3641_i), EC 3.5.4.9, 6.3.4.3
   H2O + (6R)-5,10-methenyltetrahydrofolate <=> H(+) + 10-formyltetrahydrofolate(2-)  (intracellular)
   Genes: NMBM01240355_2013

9. Formate:tetrahydrofolate ligase (ADP-forming) (MNXR2319_i), EC 3.5.4.9, 6.3.4.3
   ATP + formate + (6S)-5,6,7,8-tetrahydrofolate <=> 10-formyltetrahydrofolate(2-) + ADP + phosphate  (intracellular)
   Genes: NMBM01240355_1773 or NMBM01240355_0978 or NMBM01240355_1478

10. citrate hydro-lyase (cis-aconitate-forming) (MNXR443_i), EC 4.2.1.3, 4.2.1.4
   H2O + cis-aconitate(3-) <=> citrate  (intracellular)
   Genes: NMBM01240355_0442 or NMBM01240355_1484

11. acetyl-CoA:oxaloacetate C-acetyltransferase [(pro-S)-carboxymethyl-forming, ADP-phosphorylating] (MNXR389_i), EC 2.3.3.8, 4.1.3.6
   CoA + citrate + ATP <=> acetyl-CoA(4-) + oxaloacetate + ADP + phosphate  (intracellular)
   Genes: NMBM01240355_0951

12. acetyl-CoA:phosphate acetyltransferase (MNXR4502_i), EC 2.3.1.8
   CoA + acetyl phosphate(2-) <=> acetyl-CoA(4-) + phosphate  (intracellular)
   Genes: NMBM01240355_0633

13. Acetyl-CoA:carbon-dioxide ligase (ADP-forming) (MNXR358_i), EC 6.4.1.2
   H(+) + malonyl-CoA(5-) + ADP + phosphate <=> acetyl-CoA(4-) + ATP + bicarbonate  (intracellular)
   Genes: NMBM01240355_0677 or NMBM01240355_1105 or NMBM01240355_1791 or NMBM01240355_1792

14. pyruvate:ferredoxin 2-oxidoreductase (CoA-acetylating) (MNXR56605_i), EC 1.2.7.-, 1.2.7.1
   H(+) + CO(2) + reduced ferredoxin + acetyl-CoA(4-) <=> CoA + oxidized ferredoxin + pyruvate  (intracellular)
   Genes: NMBM01240355_0945 or NMBM01240355_0954 or NMBM01240355_1276 or NMBM01240355_1277 or NMBM01240355_1278

15. 2-oxoglutarate:ferredoxin oxidoreductase (decarboxylating) (MNXR3972_i), EC 1.2.7.3
   2 H(+) + CO(2) + 2 reduced ferredoxin + succinyl-CoA(5-) <=> CoA + 2 oxidized ferredoxin + 2-oxoglutarate  (intracellular)
   Genes: NMBM01240355_0945 or NMBM01240355_0952 or NMBM01240355_0953 or NMBM01240355_0954 or NMBM01240355_1278

16. ATP:pyruvate,water phosphotransferase (MNXR4414_i), EC 2.7.9.2
   H2O + pyruvate + ATP <=> 2 H(+) + AMP + phosphoenolpyruvate + phosphate  (intracellular)
   Genes: NMBM01240355_0620 or NMBM01240355_0092

17. phosphate:oxaloacetate carboxy-lyase (adding phosphate;phosphoenolpyruvate-forming) (MNXR4381_i), EC 4.1.1.31
   H(+) + oxaloacetate + phosphate <=> CO(2) + H2O + phosphoenolpyruvate  (intracellular)
   Genes: NMBM01240355_1996

18. ATP:acetate phosphotransferase (MNXR390_i), EC 2.7.2.1, 2.7.2.15
   acetyl phosphate(2-) + ADP <=> acetate + ATP  (intracellular)
   Genes: NMBM01240355_0444 or NMBM01240355_1440

19. 5-methyltetrahydrofolate:NAD+ oxidoreductase (MNXR3644_i), EC 1.5.1.20
   H(+) + NADH(2-) + (6R)-5,10-methylenetetrahydrofolate <=> 5-methyltetrahydrofolate(2-) + NAD(+)  (intracellular)
   Genes: NMBM01240355_0942